Histidine metabolism in Clostridium baratii str. Sullivan
Subsystem of 1415775.6 (emmamglass/Bacterial_Pathogens_GENRE_Database), a genome-scale metabolic model of Clostridium baratii str. Sullivan. It holds 14 reactions and 21 genes.
The model file names no subsystems; reactions are grouped by the subsystem or pathway that their identifiers have in BiGG, VMH, KEGG or MetaCyc, so a group may be only a fragment of its pathway.
Gene identifiers with a prefix, such as cbv:U729_1455, appear to be sequence matches in KEGG and can belong to other species.

1. Imidazole acetaldehyde:NAD+ oxidoreductase (rxn32516_c), EC 1.2.1.3
   Imidazole acetaldehyde + H2O + NAD ⇌ 4-Imidazoleacetate + NADH + 2 H+  (cytosol)
   Genes: cbv:U729_1455

2. 4-imidazolone-5-propanoate amidohydrolase (rxn01642_c), EC 3.5.2.7
   4-Imidazolone-5-propanoate + H2O → N-Formimino-L-glutamate  (cytosol)
   Genes: fli:Fleli_0206

3. 5-Formiminotetrahydrofolate:L-glutamate N-formiminotransferase (rxn01641_c), EC 2.1.2.5
   5-Formiminotetrahydrofolate + L-Glutamate ⇌ Tetrahydrofolate + N-Formimino-L-glutamate  (cytosol)
   Genes: caci:CLOAM0177

4. Phosphoribosyladenosine Triphosphate:Pyrophosphate Phosphoribosyltransferase (rxn19213_c), EC 2.4.2.17
   ATP + PRPP → PPi + H+ + Phosphoribosyl-ATP  (cytosol)
   Genes: cbv:U729_1852 or cbv:U729_1851

5. Phosphoribosyl-Atp Pyrophosphatase (rxn19898_c), EC 3.6.1.31
   Phosphoribosyl-ATP + H2O → Phosphoribosyl-AMP + PPi + 2 H+  (cytosol)
   Genes: cbv:U729_1860 or vff:VITFI_CDS0187

6. 1-(5-phospho-D-ribosyl)-AMP 1,6-hydrolase (rxn30697_c), EC 3.5.4.19
   H2O + Phosphoribosyl-AMP ⇌ phosphoribosylformiminoaicar-phosphate  (cytosol)
   Genes: vff:VITFI_CDS0187 or cbv:U729_1859

7. 1-(5-Phosphoribosyl)-5-[(5-Phosphoribosylamino)Methylideneamino]Imidazole-4-Carboxamide Ketol-Isomerase (rxn20608_c), EC 5.3.1.16
   phosphoribosylformiminoaicar-phosphate ⇌ phosphoribulosylformimino-AICAR-phosphate  (cytosol)
   Genes: cbv:U729_1857

8. GLUTAMIDOTRANS-RXN (rxn19830_c), EC 2.4.2.-, 4.1.3.-, 4.3.2.10
   L-Glutamine + phosphoribulosylformimino-AICAR-phosphate → L-Glutamate + H+ + D-erythro-imidazol-glycerol-phosphate + AICAR  (cytosol)
   Genes: cbv:U729_1858 or cbv:U729_1856

9. 5-Amino-2-oxopentanoate:2-oxoglutarate aminotransferase (rxn38148_c), EC 2.6.1.9
   L-Glutamate + imidazole acetol-phosphate ⇌ 2-Oxoglutarate + L-histidinol-phosphate  (cytosol)
   Genes: cbv:U729_768 or cbv:U729_1854 or cku:UL82_00420

10. HISTIDPHOS-RXN (rxn30698_c), EC 3.1.3.15
   L-histidinol-phosphate + H2O → L-Histidinol + Phosphate  (cytosol)
   Genes: cbv:U729_195 or cbv:U729_1883 or bkw:BkAM31D_10125 or cbv:U729_2281

11. Histidinol dehydrogenase (rxn19896_c), EC 1.1.1.23
   NAD + L-Histidinol ⇌ NADH + H+ + L-Histidinal  (cytosol)
   Genes: cbv:U729_1853

12. Histidinal dehydrogenase (rxn19892_c), EC 1.1.1.23
   L-Histidinal + H2O + NAD ⇌ L-Histidine + NADH + 2 H+  (cytosol)
   Genes: cbv:U729_1853

13. L-Histidine Carboxy-Lyase (Histamine-Forming) (rxn32347_c), EC 4.1.1.22, 4.1.1.28
   H+ + L-Histidine → Histamine + CO2  (cytosol)
   Genes: cbv:U729_2405

14. D-erythro-1-(Imidazol-4-yl)glycerol 3-phosphate hydro-lyase (rxn30708_c), EC 4.2.1.19
   D-erythro-imidazol-glycerol-phosphate → imidazole acetol-phosphate + H2O  (cytosol)
   Genes: cbv:U729_1855